Phosphonate and phosphinate metabolism in Lactiplantibacillus plantarum
Subsystem of Lactobacillus plantarum strain T10 (Tjmoutinho/Lactobacillus), a genome-scale metabolic model of Lactiplantibacillus plantarum. It holds 3 reactions and 3 genes.
The model file names no subsystems; reactions are grouped by the subsystem or pathway that their identifiers have in BiGG, VMH, KEGG or MetaCyc, so a group may be only a fragment of its pathway.

1. CTP:ethanolamine-phosphate cytidylyltransferase, EC 2.7.7.14
   CTP + Ciliatine <=> PPi + H+ + CMPciliatine  (cytosol)
   Genes: 1590_._327_._peg_._1571

2. (2-Aminoethyl)phosphonate:pyruvate aminotransferase, EC 2.6.1.37
   Pyruvate + Ciliatine <=> L-Alanine + Phosphonoacetaldehyde  (cytosol)
   Genes: 1590_._327_._peg_._2445

3. 2-Phosphonoacetaldehyde phosphonohydrolase, EC 3.11.1.1
   H2O + Phosphonoacetaldehyde => Phosphate + H+ + Acetaldehyde  (cytosol)
   Genes: 1590_._327_._peg_._2444